One subsystem of 334413.6 (emmamglass/PATHGENN), a genome-scale metabolic model of Finegoldia magna ATCC 29328: 14 reactions and 12 genes.
The model file names no subsystems; reactions are grouped by the subsystem or pathway that their identifiers have in BiGG, VMH, KEGG or MetaCyc, so a group may be only a fragment of its pathway.
The model names genes by KEGG entries, such as fmo:C4N19_01830. These are probably homologs, not this organism's own genes.

1. Gtp 8,9-Hydrolase, EC 3.5.4.16
   H2O + GTP => Formamidopyrimidine nucleoside triphosphate + H+  (cytosol)
   Genes: fmo:C4N19_01830 or fma:FMG_0883

2. Formamidopyrimidine Nucleoside Triphosphate Amidohydrolase, EC 3.5.4.16
   H2O + Formamidopyrimidine nucleoside triphosphate <=> 2,5-Diaminopyrimidine nucleoside triphosphate + Formate + H+  (cytosol)
   Genes: fmo:C4N19_01830 or fma:FMG_0883

3. 2,5-Diaminopyrimidine Nucleoside Triphosphate Mutase, EC 3.5.4.16
   2,5-Diaminopyrimidine nucleoside triphosphate <=> 2,5-Diamino-6-(5'-triphosphoryl-3',4'-trihydroxy-2'-oxopentyl)- amino-4-oxopyrimidine  (cytosol)
   Genes: fmo:C4N19_01830 or fma:FMG_0883

4. 2-Amino-4-Hydroxy-6-(Erythro-1,2,3-Trihydroxypropyl) Dihydropteridine Triphosphate Hydrolase, EC 3.5.4.16
   2,5-Diamino-6-(5'-triphosphoryl-3',4'-trihydroxy-2'-oxopentyl)- amino-4-oxopyrimidine => 7,8-Dihydroneopterin 3'-triphosphate + H2O  (cytosol)
   Genes: fmo:C4N19_01830 or fma:FMG_0883

5. Dihydroneopterin Aldolase, EC 4.1.2.25
   Dihydroneopterin <=> Glycolaldehyde + 6-hydroxymethyl dihydropterin  (cytosol)
   Genes: fma:FMG_0880

6. 2-amino-4-hydroxy-6-hydroxymethyldihydropteridine diphosphokinase, EC 2.7.6.3
   6-hydroxymethyl dihydropterin + ATP <=> 2-Amino-4-hydroxy-6-hydroxymethyl-7-8-dihydropteridinediphosphate + AMP + 2 H+  (cytosol)
   Genes: fma:FMG_0880

7. (2-amino-4-hydroxy-7,8-dihydropteridin-6-yl)methyl-diphosphate:4-aminobenzoate 2-amino-4-hydroxydihydropteridine-6-methenyltransferase, EC 2.5.1.15
   ABEE + 2-Amino-4-hydroxy-6-hydroxymethyl-7-8-dihydropteridinediphosphate => PPi + Dihydropteroate  (cytosol)
   Genes: fma:FMG_0881

8. 7,8-dihydrofolate synthetase, EC 6.3.2.12, 6.3.2.17
   Dihydropteroate + ATP + L-Glutamate => ADP + Phosphate + H+ + Dihydrofolate  (cytosol)
   Genes: fma:FMG_1087

9. 2-Amino-4-hydroxy-6-hydroxymethyl-7,8-dihydropteridine:4-, EC 2.5.1.15
   ABEE + 6-hydroxymethyl dihydropterin <=> H2O + Dihydropteroate  (cytosol)
   Genes: fma:FMG_0881

10. Molybdenum Cofactor Biosynthesis Protein 1, EC 4.1.99.18
   H2O + GTP => 8-amino-2,12,12-trihydroxy-4,4a,5a,6,9,10,11,11a,12,12a-decahydro-[1,3,2]dioxaphosphinino[4',5':5,6]pyrano[3,2-g]pteridine 2-oxide + PPi + H+  (cytosol)
   Genes: cbei:LF65_03645 or gac:GACE_1676 or tch:CHITON_0300 or fma:FMG_1430

11. Aminodeoxychorismate Synthase, EC 2.6.1.85
   L-Glutamine + Chorismate <=> ADC + L-Glutamate  (cytosol)
   Genes: fma:FMG_1052 or fma:FMG_1051

12. Folylpolyglutamate synthase, EC 6.3.2.17
   ATP + L-Glutamate + Tetrahydrofolate <=> THF-L-glutamate + ADP + Phosphate + H+  (cytosol)
   Genes: fma:FMG_1087

13. Tetrahydrofolyl-[Glu](n):L-glutamate gamma-ligase (ADP-forming), EC 6.3.2.17
   ATP + L-Glutamate <=> ADP + Phosphate + THF-L-glutamate  (cytosol)
   Genes: fma:FMG_1087

14. Aminodeoxychorismate Lyase, EC 4.1.3.38
   ADC => Pyruvate + H+ + ABEE  (cytosol)
   Genes: fma:FMG_1050

Genes: fmo:C4N19_01830, fma:FMG_0883, fma:FMG_0880, cbei:LF65_03645, gac:GACE_1676, tch:CHITON_0300, fma:FMG_1430, fma:FMG_1052, fma:FMG_1051, fma:FMG_1087, fma:FMG_0881, fma:FMG_1050

Subsystem: Folate biosynthesis